Fatty acid oxidation in Pseudomonas stutzeri SLG510A3 8
Subsystem of AGORA2 Pseudomonas stutzeri SLG510A3 8, a genome-scale metabolic model of Pseudomonas stutzeri SLG510A3 8, version 2.01. It holds 9 reactions and 10 genes.
Reactions are grouped by the subsystem they have in other AGORA2 strains.

1. acetyl-CoA C-acyltransferase (butanoyl-CoA) (r) (ACACT2r), EC 2.3.1.16
   Acetyl-CoA + Butanoyl-CoA <-> 3-Oxohexanoyl-CoA + Coenzyme A  (cytoplasm)
   Genes: Pseudomonas_stutzeri_SLG510A3_8__.RAST.CDS.1682 or Pseudomonas_stutzeri_SLG510A3_8__.RAST.CDS.2704 or Pseudomonas_stutzeri_SLG510A3_8__.RAST.CDS.3447 or Pseudomonas_stutzeri_SLG510A3_8__.RAST.CDS.2513 or Pseudomonas_stutzeri_SLG510A3_8__.RAST.CDS.1250 or Pseudomonas_stutzeri_SLG510A3_8__.RAST.CDS.1682 or Pseudomonas_stutzeri_SLG510A3_8__.RAST.CDS.2513 or Pseudomonas_stutzeri_SLG510A3_8__.RAST.CDS.3447 or Pseudomonas_stutzeri_SLG510A3_8__.RAST.CDS.2704
   MetaNetX MNXR343

2. acetyl-CoA C-acyltransferase (hexanoyl-CoA) (r) (ACACT3r), EC 2.3.1.16
   Acetyl-CoA + Hexanoyl-CoA (n-C6:0CoA) <-> 3-Oxooctanoyl-CoA + Coenzyme A  (cytoplasm)
   Genes: Pseudomonas_stutzeri_SLG510A3_8__.RAST.CDS.1682 or Pseudomonas_stutzeri_SLG510A3_8__.RAST.CDS.2704 or Pseudomonas_stutzeri_SLG510A3_8__.RAST.CDS.3447 or Pseudomonas_stutzeri_SLG510A3_8__.RAST.CDS.2513
   MetaNetX MNXR344

3. acetyl-CoA C-acyltransferase (octanoyl-CoA) (r) (ACACT4r), EC 2.3.1.16
   Acetyl-CoA + Octanoyl-CoA (n-C8:0CoA) <-> 3-Oxodecanoyl-CoA + Coenzyme A  (cytoplasm)
   Genes: Pseudomonas_stutzeri_SLG510A3_8__.RAST.CDS.2513 or Pseudomonas_stutzeri_SLG510A3_8__.RAST.CDS.2704 or Pseudomonas_stutzeri_SLG510A3_8__.RAST.CDS.3447 or Pseudomonas_stutzeri_SLG510A3_8__.RAST.CDS.1682
   MetaNetX MNXR345

4. acetyl-CoA C-acyltransferase (decanoyl-CoA) (r) (ACACT5r), EC 2.3.1.16
   Acetyl-CoA + Decanoyl-CoA (n-C10:0CoA) <-> 3-Oxododecanoyl-CoA + Coenzyme A  (cytoplasm)
   Genes: Pseudomonas_stutzeri_SLG510A3_8__.RAST.CDS.1682 or Pseudomonas_stutzeri_SLG510A3_8__.RAST.CDS.3447 or Pseudomonas_stutzeri_SLG510A3_8__.RAST.CDS.2704 or Pseudomonas_stutzeri_SLG510A3_8__.RAST.CDS.2513
   MetaNetX MNXR346

5. acetyl-CoA C-acyltransferase (dodecanoyl-CoA) (r) (ACACT6r), EC 2.3.1.16
   Acetyl-CoA + Dodecanoyl-CoA (n-C12:0CoA) <-> 3-Oxotetradecanoyl-CoA + Coenzyme A  (cytoplasm)
   Genes: Pseudomonas_stutzeri_SLG510A3_8__.RAST.CDS.2513 or Pseudomonas_stutzeri_SLG510A3_8__.RAST.CDS.3447 or Pseudomonas_stutzeri_SLG510A3_8__.RAST.CDS.2704 or Pseudomonas_stutzeri_SLG510A3_8__.RAST.CDS.1682
   MetaNetX MNXR347

6. acetyl-CoA C-acyltransferase (tetradecanoyl-CoA) (r) (ACACT7r), EC 2.3.1.16
   Acetyl-CoA + Tetradecanoyl-CoA (n-C14:0CoA) <-> 3-oxopalmitoyl-CoA(4-) + Coenzyme A  (cytoplasm)
   Genes: Pseudomonas_stutzeri_SLG510A3_8__.RAST.CDS.1682 or Pseudomonas_stutzeri_SLG510A3_8__.RAST.CDS.3447 or Pseudomonas_stutzeri_SLG510A3_8__.RAST.CDS.2704 or Pseudomonas_stutzeri_SLG510A3_8__.RAST.CDS.2513
   MetaNetX MNXR348

7. Acetyl Coenzyme A Carboxylase (ACCOAC), EC 6.4.1.2
   Acetyl-CoA + ATP + Bicarbonate -> ADP + proton + Malonyl-CoA + hydrogenphosphate  (cytoplasm)
   Genes: Pseudomonas_stutzeri_SLG510A3_8__.RAST.CDS.3396
   Rhea 11311; KEGG R00742; MetaNetX MNXR95219

8. Malonyl Coenzyme A-Acp Transacylase (MCOATA), EC 2.3.1.85
   acyl carrier protein + Malonyl-CoA <-> Coenzyme A + Malonyl-[acyl-carrier protein]  (cytoplasm)
   Genes: Pseudomonas_stutzeri_SLG510A3_8__.RAST.CDS.2828 or Pseudomonas_stutzeri_SLG510A3_8__.RAST.CDS.4316
   MetaNetX MNXR35619

9. Acetyl Coenzyme A Acp Transacylase (ACOATA), EC 2.3.1.38
   acyl carrier protein + Acetyl-CoA <-> Acetyl-ACP + Coenzyme A  (cytoplasm)
   Genes: Pseudomonas_stutzeri_SLG510A3_8__.RAST.CDS.3046 and Pseudomonas_stutzeri_SLG510A3_8__.RAST.CDS.2825
   MetaNetX MNXR35617